SRR9275315.asm1 (Gibbons-Lab/2021_microbiome_course_data): Lipids
Organism: an organism or community that the file does not name
6 reactions and 8 genes.
The model file names no subsystems; reactions are grouped by the subsystem or pathway that their identifiers have in BiGG, VMH, KEGG or MetaCyc, so a group may be only a fragment of its pathway.

reaction | equation | compartment | EC | gene rule | PMID
ACOAD4_1: Acyl CoA dehydrogenase  decanoyl CoA | Decanoyl CoA + NAD+ <=> Trans-Dec-2-enoyl-CoA + H+ + NADH | cytosol | 1.3.99.3 | k141_286_21 | -
ACOAD5_1: Acyl CoA dehydrogenase  dodecanoyl CoA | Dodecanoyl CoA n C120CoA + NAD+ <=> H+ + NADH + Trans Dodec 2 enoyl CoA | cytosol | - | k141_286_21 | -
ECOAH5_1: 3 hydroxyacyl CoA dehydratase  3 hydroxydodecanoyl CoA | (S)-3-Hydroxydodecanoyl-CoA <=> H2O + Trans Dodec 2 enoyl CoA | cytosol | 4.2.1.17, 4.2.1.74 | k141_51_16 | -
ACOAD7: Acyl-CoA dehydrogenase (hexadecanoyl-CoA) | NAD+ + Palmitoyl-CoA (n-C16:0CoA) <=> H+ + Trans-Hexadec-2-enoyl-CoA + NADH | cytosol | - | k141_286_21 | -
ECOAH1_1: 3 hydroxyacyl CoA dehydratase  3 hydroxybutanoyl CoA | S 3 Hydroxybutyryl CoA <=> Crotonoyl-CoA + H2O | cytosol | 4.2.1.150, 4.2.1.17, 4.2.1.55 | k141_51_16 | -
KAS2: B-ketoacyl synthetase (n-C14:0) | Acetyl-CoA + 17 H+ + 6 Malonyl CoA + 12 NADPH => 6 CO2 + 7 CoA + 5 H2O + 12 NADP+ + Tetradecanoate (n-C14:0) | cytosol | 2.3.1.41 | (k141_283_32 and k141_290_26 and k141_346_86 and k141_78_30) or (k141_147_4 and k141_162_18 and k141_283_32 and k141_290_26 and k141_78_30) | -

Genes: k141_286_21, k141_51_16, k141_283_32, k141_290_26, k141_346_86, k141_78_30, k141_147_4, k141_162_18